Glycine, serine and threonine metabolism in Rickettsia rickettsii str. 'Sheila Smith'
Subsystem of 392021.5 (emmamglass/PATHGENN), a genome-scale metabolic model of Rickettsia rickettsii str. 'Sheila Smith'. It holds 10 reactions and 11 genes.
The model file names no subsystems; reactions are grouped by the subsystem or pathway that their identifiers have in BiGG, VMH, KEGG or MetaCyc, so a group may be only a fragment of its pathway.
Gene identifiers with a prefix, such as rri:A1G_06780, appear to be sequence matches in KEGG and can belong to other species.

reaction | equation | compartment | EC | gene rule | PMID
dihydrolipoylprotein:NAD+ oxidoreductase | NAD + Dihydrolipolprotein <-> NADH + H+ + Lipoylprotein | cytosol | 1.8.1.4 | rri:A1G_06780 or rri:A1G_04340 | -
Aspartate Kinase | L-Aspartate + ATP <-> 4-Phospho-L-aspartate + ADP | cytosol | 2.7.2.4 | rri:A1G_06400 | -
Aspartate-Semialdehyde Dehydrogenase | NADPH + H+ + 4-Phospho-L-aspartate <-> L-Aspartate4-semialdehyde + NADP + Phosphate | cytosol | 1.2.1.11 | rri:A1G_02440 or kci:CKCE_0405 | -
Cdp-Diacylglycerol:L-Serine 3-Phosphatidyltransferase | L-Serine + CDP-diacylglycerol <-> CMP + ps_BS + H+ | cytosol | 2.7.8.8 | rri:A1G_01865 | -
5,10-Methylenetetrahydrofolate:glycine hydroxymethyltransferase | L-Serine + Tetrahydrofolate <-> H2O + Glycine + 5-10-Methylenetetrahydrofolate | cytosol | 2.1.2.1 | rri:A1G_06305 | -
5-aminolevulinate synthase | Glycine + H+ + Succinyl-CoA <-> 5-Aminolevulinate + CoA + CO2 | cytosol | 2.3.1.37 | rri:A1G_07150 | -
O-Phospho-L-homoserine phospho-lyase (adding water) | O-Phospho-L-homoserine + H2O -> L-Threonine + Phosphate | cytosol | 4.2.3.1, 4.2.99.2 | cft:CFF04554_1068 | -
L-serine dehydratase | L-Threonine -> 2-Oxobutyrate + NH3 | cytosol | 4.3.1.19 | rco:RC0628 | -
L-Serine Ammonia-Lyase | L-Serine -> NH3 + Pyruvate | cytosol | 4.2.1.13, 4.3.1.17, 4.3.1.19 | rco:RC0628 | -
Creatine amidinohydrolase | Creatine + H2O -> Urea + Sarcosine | cytosol | 3.5.3.3 | cfn:CFAL_02435 | -

Genes: rri:A1G_06780, rri:A1G_04340, rri:A1G_06400, rri:A1G_01865, rri:A1G_06305, rri:A1G_02440, kci:CKCE_0405, rri:A1G_07150, cft:CFF04554_1068, rco:RC0628, cfn:CFAL_02435